Inositol phosphate metabolism - Treponema paraluiscuniculi L2
KEGG pathway tpaa00562
Organism: Treponema paraluiscuniculi L2 (Prokaryotes > Bacteria > Spirochaetota > Treponema)
Projected from a reference pathway through KEGG orthologs, so not all of it need apply to this organism.
Only part of this genome's gene assignments is listed here.
Class: Metabolism > Carbohydrate metabolism

## Reactions
* Glycerone phosphate => D-Glyceraldehyde 3-phosphate. D-Glyceraldehyde 3-phosphate <=> Glycerone phosphate (R01015, EC 5.3.1.1). Catalysed by triosephosphate isomerase (TIM): tpiA (TPLL2_0537).
